One subsystem of Roseibacterium-elongatum (paromita98/RECONSTRUCTION-OF-GENOME-SCALE-METABOLIC-MODEL), a genome-scale metabolic model of Roseicyclus elongatus: 37 reactions and 13 genes.

1. ATP:D-glucose 6-phosphotransferase, EC 2.7.1.1, 2.7.1.2
   D-Glucose + ATP → H+ + ADP + D-glucose-6-phosphate  (cytosol)
   KEGG R00299; MetaNetX MNXR100612

2. D-glucose-6-phosphate aldose-ketose-isomerase, EC 5.3.1.9
   D-glucose-6-phosphate ⇌ D-fructose-6-phosphate  (cytosol)
   Genes: NZ_CP004372_1_2918355_2916823
   KEGG R00771; MetaNetX MNXR106678

3. D-Fructose 6-phosphate:D-glyceraldehyde-3-phosphate glycolaldehyde transferase, EC 2.2.1.1
   D-fructose-6-phosphate + Glyceraldehyde3-phosphate ⇌ D-Xylulose5-phosphate + D-Erythrose4-phosphate  (cytosol)
   Genes: NZ_CP004372_1_2388021_2386009
   KEGG R01067; MetaNetX MNXR106812

4. D-Ribulose-5-phosphate 3-epimerase, EC 5.1.3.1
   D-Ribulose5-phosphate ⇌ D-Xylulose5-phosphate  (cytosol)
   Genes: NZ_CP004372_1_409752_410360
   KEGG R01529; MetaNetX MNXR104083

5. Sedoheptulose-7-phosphate:D-glyceraldehyde-3-phosphate glycolaldehyde transferase, EC 2.2.1.1
   Glyceraldehyde3-phosphate + Sedoheptulose7-phosphate ⇌ ribose-5-phosphate + D-Xylulose5-phosphate  (cytosol)
   Genes: NZ_CP004372_1_2388021_2386009
   MetaNetX MNXR107105

6. D-ribose-5-phosphate aldose-ketose-isomerase, EC 5.3.1.6
   ribose-5-phosphate ⇌ D-Ribulose5-phosphate  (cytosol)
   Genes: NZ_CP004372_1_83838_83062
   MetaNetX MNXR106809

7. D-ribose-5-phosphate aldose-ketose-isomerase, EC 5.3.1.6
   alpha-D-Ribose 5-phosphate ⇌ D-Ribulose5-phosphate  (cytosol)
   Genes: NZ_CP004372_1_83838_83062

8. sedoheptulose-7-phosphate:D-glyceraldehyde-3-phosphate glycolaldehydetransferase, EC 2.2.1.1
   ribose-5-phosphate + Aminofructose 6-phosphate ⇌ Sedoheptulose7-phosphate + Iminoerythrose 4-phosphate  (cytosol)
   Genes: NZ_CP004372_1_2388021_2386009
   MetaNetX MNXR110376

9. sedoheptulose-7-phosphate:D-glyceraldehyde-3-phosphate glyceronetransferase, EC 2.2.1.2
   Glyceraldehyde3-phosphate + Sedoheptulose7-phosphate ⇌ D-fructose-6-phosphate + D-Erythrose4-phosphate  (cytosol)
   Genes: NZ_CP004372_1_1852262_1851612
   KEGG R08575; MetaNetX MNXR112107

10. beta-D-Glucose 6-phosphate ketol-isomerase, EC 5.3.1.9
   beta-D-Glucose 6-phosphate ⇌ D-fructose-6-phosphate  (cytosol)
   Genes: NZ_CP004372_1_2918355_2916823

11. beta-D-Fructose 6-phosphate:D-glyceraldehyde-3-phosphate glycolaldehyde transferase, EC 2.2.1.1
   Glyceraldehyde3-phosphate + 6-O-phosphonato-beta-D-fructofuranose ⇌ D-Xylulose5-phosphate + D-Erythrose4-phosphate  (cytosol)
   Genes: NZ_CP004372_1_2388021_2386009

12. D-xylulose-5-phosphate:thiamin diphosphate glycolaldehydetransferase, EC 2.2.1.1
   TPP + D-Xylulose5-phosphate ⇌ Glyceraldehyde3-phosphate + 2-(1,2-Dihydroxyethyl)-TPP  (cytosol)
   Genes: NZ_CP004372_1_2388021_2386009
   KEGG R06861; MetaNetX MNXR110598

13. D-Glyceraldehyde-3-phosphate:NAD+ oxidoreductase(phosphorylating), EC 1.2.1.12
   Phosphate + NAD + Glyceraldehyde3-phosphate ⇌ H+ + NADH + 1,3-Bisphospho-D-glycerate  (cytosol)
   Genes: NZ_CP004372_1_2380968_2379979 or NZ_CP004372_1_2384743_2383748 or NZ_CP004372_1_3323802_3322834 or NZ_CP004372_1_562594_561608
   KEGG R01061; MetaNetX MNXR100040

14. ATP:3-phospho-D-glycerate 1-phosphotransferase, EC 2.7.2.3
   ATP + 3-Phosphoglycerate ⇌ ADP + 1,3-Bisphospho-D-glycerate  (cytosol)
   Genes: NZ_CP004372_1_2379830_2378658
   KEGG R01512; MetaNetX MNXR102538

15. Sedoheptulose-7-phosphate:D-glyceraldehyde-3-phosphate glycolaldehyde transferase, EC 2.2.1.1
   Glyceraldehyde3-phosphate + Sedoheptulose7-phosphate ⇌ D-Xylulose5-phosphate + alpha-D-Ribose 5-phosphate  (cytosol)
   Genes: NZ_CP004372_1_2388021_2386009

16. sedoheptulose-7-phosphate:D-glyceraldehyde-3-phosphate glycolaldehydetransferase, EC 2.2.1.1
   Aminofructose 6-phosphate + alpha-D-Ribose 5-phosphate ⇌ Sedoheptulose7-phosphate + Iminoerythrose 4-phosphate  (cytosol)
   Genes: NZ_CP004372_1_2388021_2386009

17. D-Sedoheptulose-7-phosphate:thiamin diphosphate glycolaldehydetransferase, EC 2.2.1.1
   TPP + Sedoheptulose7-phosphate ⇌ ribose-5-phosphate + 2-(1,2-Dihydroxyethyl)-TPP  (cytosol)
   Genes: NZ_CP004372_1_2388021_2386009
   MetaNetX MNXR110600

18. D-Sedoheptulose-7-phosphate:thiamin diphosphate glycolaldehydetransferase, EC 2.2.1.1
   TPP + Sedoheptulose7-phosphate ⇌ 2-(1,2-Dihydroxyethyl)-TPP + alpha-D-Ribose 5-phosphate  (cytosol)
   Genes: NZ_CP004372_1_2388021_2386009

19. alpha-D-Glucose 6-phosphate ketol-isomerase, EC 5.3.1.9
   D-glucose-6-phosphate ⇌ beta-D-Glucose 6-phosphate  (cytosol)
   Genes: NZ_CP004372_1_2918355_2916823

20. ATP:acetate phosphotransferase, EC 2.7.2.15, 2.7.2.1
   ATP + Acetate ⇌ ADP + Acetylphosphate  (cytosol)
   KEGG R00315; MetaNetX MNXR95269

21. 2-phospho-D-glycerate hydro-lyase (phosphoenolpyruvate-forming), EC 4.2.1.11
   2-Phospho-D-glycerate ⇌ H2O + Phosphoenolpyruvate  (cytosol)
   Genes: NZ_CP004372_1_2459200_2457929
   KEGG R00658; MetaNetX MNXR97932

22. ATP:pyruvate 2-O-phosphotransferase, EC 2.7.1.40
   H+ + ADP + Phosphoenolpyruvate → Pyruvate + ATP  (cytosol)
   KEGG R00200; MetaNetX MNXR103371

23. (S)-Lactate:NAD+ oxidoreductase, EC 1.1.1.27
   NAD + L-Lactate ⇌ H+ + Pyruvate + NADH  (cytosol)
   Genes: NZ_CP004372_1_193946_193083
   KEGG R00703; MetaNetX MNXR101040

24. GTP:pyruvate 2-O-phosphotransferase, EC 2.7.1.40
   H+ + Phosphoenolpyruvate + GDP → Pyruvate + GTP  (cytosol)
   KEGG R00430; MetaNetX MNXR100460

25. CTP:pyruvate 2-O-phosphotransferase, EC 2.7.1.40
   H+ + Phosphoenolpyruvate + CDP → Pyruvate + CTP  (cytosol)
   KEGG R00572; MetaNetX MNXR103373

26. UTP:pyruvate 2-O-phosphotransferase, EC 2.7.1.40
   H+ + UDP + Phosphoenolpyruvate → Pyruvate + UTP  (cytosol)
   KEGG R00659; MetaNetX MNXR103372

27. ITP:pyruvate 2-O-phosphotransferase, EC 2.7.1.40
   H+ + Phosphoenolpyruvate + IDP → Pyruvate + ITP  (cytosol)
   KEGG R00724; MetaNetX MNXR103374

28. dATP:pyruvate 2-O-phosphotransferase, EC 2.7.1.40
   H+ + Phosphoenolpyruvate + dADP → Pyruvate + dATP  (cytosol)
   KEGG R01138; MetaNetX MNXR97145

29. dGTP:pyruvate 2-O-phosphotransferase, EC 2.7.1.40
   H+ + Phosphoenolpyruvate + dGDP → Pyruvate + dGTP  (cytosol)
   KEGG R01858; MetaNetX MNXR95613

30. NTP:pyruvate O2-phosphotransferase, EC 2.7.1.40
   H+ + Phosphoenolpyruvate + NDP → Pyruvate + NTP  (cytosol)
   KEGG R02320; MetaNetX MNXR107441

31. 2-Phospho-D-glycerate 2,3-phosphomutase, EC 5.4.2.12
   2-Phospho-D-glycerate ⇌ 3-Phosphoglycerate  (cytosol)
   Genes: NZ_CP004372_1_930346_931866
   KEGG R01518; MetaNetX MNXR102547

32. ATP:beta-D-glucose 6-phosphotransferase, EC 2.7.1.1, 2.7.1.2
   beta-D-Glucose + ATP → H+ + ADP + beta-D-Glucose 6-phosphate  (cytosol)
   KEGG R01600; MetaNetX MNXR107081

33. 3-Mercaptolactate:NAD+ oxidoreductase, EC 1.1.1.27
   NAD + 3-Mercaptolactate ⇌ H+ + NADH + Mercaptopyruvate  (cytosol)
   Genes: NZ_CP004372_1_193946_193083
   KEGG R03104; MetaNetX MNXR107949

34. 3-Phospho-D-erythronate hydro-lyase, EC 4.2.1.11
   3-Phospho-D-erythronate ⇌ H2O + Phosphoenol-4-deoxy-3-tetrulosonate  (cytosol)
   Genes: NZ_CP004372_1_2459200_2457929
   KEGG R04206; MetaNetX MNXR108733

35. ATP:alpha-D-glucose 6-phosphotransferase, EC 2.7.1.1, 2.7.1.2
   ATP + ALPHA-D-GLUCOSE → H+ + ADP + 6-O-phosphonato-alpha-D-glucopyranose  (cytosol)

36. alpha-D-Glucose 6-phosphate ketol-isomerase, EC 5.3.1.9
   6-O-phosphonato-alpha-D-glucopyranose ⇌ 6-O-phosphonato-beta-D-fructofuranose  (cytosol)
   Genes: NZ_CP004372_1_2918355_2916823

37. Ribulose Phosphate 3 Epimerase, EC 5.1.3.1
   L-ribulose-5-phosphate ⇌ L-Xylulose 5-phosphate  (cytosol)
   Genes: NZ_CP004372_1_409752_410360

Genes: NZ_CP004372_1_2459200_2457929, NZ_CP004372_1_193946_193083, NZ_CP004372_1_2918355_2916823, NZ_CP004372_1_83838_83062, NZ_CP004372_1_2380968_2379979, NZ_CP004372_1_2384743_2383748, NZ_CP004372_1_3323802_3322834, NZ_CP004372_1_562594_561608, NZ_CP004372_1_2388021_2386009, NZ_CP004372_1_2379830_2378658, NZ_CP004372_1_930346_931866, NZ_CP004372_1_409752_410360, NZ_CP004372_1_1852262_1851612

Subsystem: Bifidobacterium shunt